One subsystem of 272563.120 (emmamglass/PATHGENN), a genome-scale metabolic model of Clostridioides difficile 630: 3 reactions and 3 genes.
The model file names no subsystems; reactions are grouped by the subsystem or pathway that their identifiers have in BiGG, VMH, KEGG or MetaCyc, so a group may be only a fragment of its pathway.
The model names genes by KEGG entries, such as pdc:CDIF630_03110. These are probably homologs, not this organism's own genes.

1. Propanoyl-Coa:Nadp+ 2-Oxidoreductase, Nucleus, EC 1.3.1.-, 1.3.1.84
   Propionyl-CoA + NADP <-> Acrylyl-CoA + NADPH + H+  (cytosol)
   Genes: pdc:CDIF630_03110

2. Succinyl-Coa:Malate Coa-Transferase, EC 2.8.3.-, 2.8.3.22
   Succinyl-CoA + L-Malate <-> Malyl-CoA + Succinate  (cytosol)
   Genes: cau:Caur_0178

3. 5-Methyltetrahydrofolate:Corrinoid Co-Methyltransferase, EC 2.1.1.-, 2.1.1.258, 2.3.1.169
   Corrinoid + H+ + 5-Methyltetrahydrofolate <-> Methylcorrinoid + Tetrahydrofolate  (cytosol)
   Genes: cdf:CD630_07270

Subsystem: Carbon fixation pathways in prokaryotes